One subsystem of 1206733.4 (emmamglass/ProbioticsAndWomensHealth), a genome-scale metabolic model of Nocardia niigatensis NBRC 100131: 4 reactions and 7 genes.
The model file names no subsystems; reactions are grouped by the subsystem or pathway that their identifiers have in BiGG, VMH, KEGG or MetaCyc, so a group may be only a fragment of its pathway.
Gene identifiers with a prefix, such as nsl:BOX37_21990, appear to be sequence matches in KEGG and can belong to other species.

reaction | equation | compartment | EC | gene rule | PMID
D-Glucuronolactone:NAD+ oxidoreductase | Glucurone + 2 H2O + NAD ⇌ D-Glucarate + NADH + 3 H+ | cytosol | 1.2.1.3 | nsl:BOX37_21990 or cgd:CR3_4330 or nsr:NS506_07308 or nsr:NS506_00422 | -
L-ascorbate 6-phosphate lactonase | L-Ascorbate 6-phosphate + H2O ⇌ 3-keto-L-gulonate-6-phosphate | cytosol | 3.1.1.- | pbor:BSF38_01738 | -
L-Galactose:Nad+ 1-Oxidoreductase | L-Galactose + NAD ⇌ L-Galactono-1,4-lactone + NADH + H+ | cytosol | 1.1.1.122, 1.1.1.316 | bri:FDF13_08190 | -
L-Gulono-1,4-lactone lactonohydrolase | L-Gulonolactone + H2O ⇌ Gulonate + H+ | cytosol | 3.1.1.17, 3.1.1.25 | salj:SMD11_0990 | -

Subsystem: Ascorbate and aldarate metabolism